One subsystem of AGORA2 Escherichia coli 83972, a genome-scale metabolic model of Escherichia coli 83972, version 2.01: 4 reactions and 11 genes.

1. geranyl-diphosphate diphosphate-lyase [(3R)-linalool-forming]
   Geranyl diphosphate + H2O ⇌ (3R)-Linalool + Diphosphate  (cytosol)
   Genes: WP_001295939.1 or HMPREF0358_RS14180

2. geranial:NAD+ oxidoreductase
   H2O + NAD+ + trans-Citral ⇌ Geranic acid + 2 H+ + NADH  (cytosol)
   Genes: WP_000799949.1 or WP_001289179.1 or HMPREF0358_RS10045

3. 3-hydroxy-5-methylhex-4-enoyl-CoA:NAD+ oxidoreductase
   3-Hydroxy-5-methylhex-4-enoyl-CoA + NAD+ ⇌ 5-Methyl-3-oxo-4-hexenoyl-CoA + H+ + NADH  (cytosol)
   Genes: HMPREF0358_RS00880 or HMPREF0358_RS04045

4. 3-hydroxy-3-(4-methylpent-3-en-1-yl)glutaryl-CoA acetate-lyase
   3-Hydroxy-3-(4-methylpent-3-en-1-yl)glutaryl-CoA ⇌ 7-Methyl-3-oxo-6-octenoyl-CoA + Acetate  (cytosol)
   Genes: WP_001149834.1 or HMPREF0358_RS08015 or HMPREF0358_RS05940 or WP_000224714.1

Genes: WP_001295939.1, HMPREF0358_RS14180, WP_000799949.1, WP_001289179.1, HMPREF0358_RS10045, HMPREF0358_RS00880, HMPREF0358_RS04045, WP_001149834.1, HMPREF0358_RS08015, HMPREF0358_RS05940, WP_000224714.1

Subsystem: Geraniol degradation